Sterol Biosynthesis in Lactobacillus camelliae DSM 22697 JCM 13995
Subsystem of EMBL GEMs Lactobacillus camelliae DSM 22697 JCM 13995, a genome-scale metabolic model of Lactobacillus camelliae DSM 22697 JCM 13995. It holds 6 reactions and 3 genes.
The model file names no subsystems; reactions are grouped by the subsystem or pathway that their identifiers have in BiGG, VMH, KEGG or MetaCyc, so a group may be only a fragment of its pathway.

- ATP + R Mevalonate => ADP + H+ + R 5 Phosphomevalonate in the cytosol. Mevalonate kinase  atp (EC 2.7.1.36), encoded by WP_054662610.1.
- ATP + R 5 Phosphomevalonate => ADP + R 5 Diphosphomevalonate in the cytosol. Phosphomevalonate kinase (EC 2.7.4.2), encoded by WP_054665124.1.
- ATP + R 5 Diphosphomevalonate => ADP + CO2 + Isopentenyl diphosphate + Phosphate in the cytosol. Diphosphomevalonate decarboxylase (EC 4.1.1.33), encoded by WP_054666027.1.
- CTP + R Mevalonate => CDP + H+ + R 5 Phosphomevalonate in the cytosol. Mevalonate kinase  ctp (EC 2.7.1.36), encoded by WP_054662610.1.
- GTP + R Mevalonate => GDP + H+ + R 5 Phosphomevalonate in the cytosol. Mevalonate kinase  gtp (EC 2.7.1.36), encoded by WP_054662610.1.
- UTP + R Mevalonate => H+ + UDP + R 5 Phosphomevalonate in the cytosol. Mevalonate kinase  utp (EC 2.7.1.36), encoded by WP_054662610.1.